Transport, Endoplasmic Reticular in Saccharomyces cerevisiae S288C
Subsystem of L.1528 (cdanielmachado/yeast_36_strains), a genome-scale metabolic model of Saccharomyces cerevisiae S288C. It holds 16 reactions.
The model file names no subsystems; reactions are grouped by the subsystem or pathway that their identifiers have in BiGG, VMH, KEGG or MetaCyc, so a group may be only a fragment of its pathway.

1. 6 phospho D glucono 1 5 lactone endoplasmic reticular transport via diffusion
   6-phospho-D-glucono-1,5-lactone [cytosol] <-> 6-phospho-D-glucono-1,5-lactone [endoplasmic reticulum]

2. Ceramide 1  C24  endoplasmic reticular transport
   Ceramide 1 Sphinganinen C240 [cytosol] <-> Ceramide 1 Sphinganinen C240 [endoplasmic reticulum]

3. Ceramide 1  C26  endoplasmic reticular transport
   Ceramide 1 Sphinganinen C260 [cytosol] <-> Ceramide 1 Sphinganinen C260 [endoplasmic reticulum]

4. Ceramide 2  C24  endoplasmic reticular transport
   Ceramide 2 Phytosphingosinen C240 [cytosol] <-> Ceramide 2 Phytosphingosinen C240 [endoplasmic reticulum]

5. Ceramide 2  C26  endoplasmic reticular transport
   Ceramide 2 Phytosphingosinen C260 [cytosol] <-> Ceramide 2 Phytosphingosinen C260 [endoplasmic reticulum]

6. Dolichol phosphate endoplasmic reticular transport via proton symport
   Dolichol phosphate [cytosol] + H+ [cytosol] <-> Dolichol phosphate [endoplasmic reticulum] + H+ [endoplasmic reticulum]

7. Ergosterol endoplasmic reticular transport
   Ergosterol [endoplasmic reticulum] <-> Ergosterol [cytosol]

8. Ergosta 5 6 22 24  28  tetraen 3beta ol endoplamic reticular transport
   Ergosta 5 7 22 24 28 tetraen 3beta ol [cytosol] <-> Ergosta 5 7 22 24 28 tetraen 3beta ol [endoplasmic reticulum]

9. Glucose 6 phosphate endoplasmic reticular transport via diffusion
   D-Glucose 6-phosphate [cytosol] <-> D-Glucose 6-phosphate [endoplasmic reticulum]

10. H2O endoplasmic reticulum transport
   H2O [cytosol] <-> H2O [endoplasmic reticulum]

11. Mannan endoplasmic reticulum transport via diffusion
   Mannan [cytosol] <-> Mannan [endoplasmic reticulum]

12. O2  transport  endoplasmic reticulum
   O2 [cytosol] <-> O2 [endoplasmic reticulum]

13. Phytosphinganine 1 phosphate endoplasmic reticular transport
   Phytosphingosine 1 phosphate [cytosol] -> Phytosphingosine 1 phosphate [endoplasmic reticulum]

14. Sphinganine 1 phosphate endoplasmic reticular transport
   Sphinganine 1 phosphate [cytosol] -> Sphinganine 1 phosphate [endoplasmic reticulum]

15. Squalene 2 3 epoxide endoplamic reticular transport
   S Squalene 2 3 epoxide [endoplasmic reticulum] <-> S Squalene 2 3 epoxide [cytosol]

16. Squalene endoplamic reticular transport
   Squalene [cytosol] <-> Squalene [endoplasmic reticulum]